One subsystem of E_coli_K12_iJO1366 (ankueken/SCC), a genome-scale metabolic model of an organism or community that the file does not name: 74 reactions and 33 genes.

1. enolase_k1, EC 4.2.1.11
   D-Glycerate 2-phosphate [cytosol] + Enzyme_GPR_1123 => Enzyme_GPR_1123_complex
   Genes: b2779

2. enolase_k1, EC 4.2.1.11
   Enzyme_GPR_1123_complex => D-Glycerate 2-phosphate [cytosol] + Enzyme_GPR_1123
   Genes: b2779

3. phosphoglycerate mutase_k1, EC 5.4.2.1
   D-Glycerate 2-phosphate [cytosol] + Enzyme_GPR_290 => Enzyme_GPR_290_complex
   Genes: b3612 or b4395 or b0755

4. phosphoglycerate mutase_k1, EC 5.4.2.1
   Enzyme_GPR_290_complex => D-Glycerate 2-phosphate [cytosol] + Enzyme_GPR_290
   Genes: b3612 or b4395 or b0755

5. phosphoglycerate mutase_k2, EC 5.4.2.1
   3-Phospho-D-glycerate [cytosol] + Enzyme_GPR_290 => Enzyme_GPR_290_complex
   Genes: b3612 or b4395 or b0755

6. phosphoglycerate mutase_k2, EC 5.4.2.1
   Enzyme_GPR_290_complex => 3-Phospho-D-glycerate [cytosol] + Enzyme_GPR_290
   Genes: b3612 or b4395 or b0755

7. phosphoglycerate kinase_k1, EC 2.7.2.3
   3-Phospho-D-glycerate [cytosol] + ATP [cytosol] + Enzyme_GPR_1149 => Enzyme_GPR_1149_complex
   Genes: b2926

8. phosphoglycerate kinase_k1, EC 2.7.2.3
   Enzyme_GPR_1149_complex => 3-Phospho-D-glycerate [cytosol] + ATP [cytosol] + Enzyme_GPR_1149
   Genes: b2926

9. phosphoglycerate kinase_k2, EC 2.7.2.3
   3-Phospho-D-glyceroyl phosphate [cytosol] + ADP [cytosol] + Enzyme_GPR_1149 => Enzyme_GPR_1149_complex
   Genes: b2926

10. phosphoglycerate kinase_k2, EC 2.7.2.3
   Enzyme_GPR_1149_complex => 3-Phospho-D-glyceroyl phosphate [cytosol] + ADP [cytosol] + Enzyme_GPR_1149
   Genes: b2926

11. glyceraldehyde-3-phosphate dehydrogenase_k2, EC 1.2.1.12
   3-Phospho-D-glyceroyl phosphate [cytosol] + H+ [cytosol] + Nicotinamide adenine dinucleotide - reduced [cytosol] + Enzyme_GPR_1017 => Enzyme_GPR_1017_complex
   Genes: b1779

12. glyceraldehyde-3-phosphate dehydrogenase_k1, EC 1.2.1.12
   Enzyme_GPR_1017_complex => Glyceraldehyde 3-phosphate [cytosol] + Nicotinamide adenine dinucleotide [cytosol] + Phosphate [cytosol] + Enzyme_GPR_1017
   Genes: b1779

13. glyceraldehyde-3-phosphate dehydrogenase_k1, EC 1.2.1.12
   Glyceraldehyde 3-phosphate [cytosol] + Nicotinamide adenine dinucleotide [cytosol] + Phosphate [cytosol] + Enzyme_GPR_1017 => Enzyme_GPR_1017_complex
   Genes: b1779

14. glyceraldehyde-3-phosphate dehydrogenase_k2, EC 1.2.1.12
   Enzyme_GPR_1017_complex => 3-Phospho-D-glyceroyl phosphate [cytosol] + H+ [cytosol] + Nicotinamide adenine dinucleotide - reduced [cytosol] + Enzyme_GPR_1017
   Genes: b1779

15. fructose 6-phosphate aldolase_k2, EC 4.1.2
   Dihydroxyacetone [cytosol] + Glyceraldehyde 3-phosphate [cytosol] + Enzyme_GPR_111 => Enzyme_GPR_111_complex
   Genes: b0825 or b3946

16. fructose 6-phosphate aldolase_k1, EC 4.1.2
   Enzyme_GPR_111_complex => D-Fructose 6-phosphate [cytosol] + Enzyme_GPR_111
   Genes: b0825 or b3946

17. fructose 6-phosphate aldolase_k1, EC 4.1.2
   D-Fructose 6-phosphate [cytosol] + Enzyme_GPR_111 => Enzyme_GPR_111_complex
   Genes: b0825 or b3946

18. fructose 6-phosphate aldolase_k2, EC 4.1.2
   Enzyme_GPR_111_complex => Dihydroxyacetone [cytosol] + Glyceraldehyde 3-phosphate [cytosol] + Enzyme_GPR_111
   Genes: b0825 or b3946

19. fructose-bisphosphate aldolase_k2, EC 4.1.2.13
   Dihydroxyacetone phosphate [cytosol] + Glyceraldehyde 3-phosphate [cytosol] + Enzyme_GPR_186 => Enzyme_GPR_186_complex
   Genes: b2097 or b1773 or b2925

20. fructose-bisphosphate aldolase_k1, EC 4.1.2.13
   Enzyme_GPR_186_complex => D-Fructose 1,6-bisphosphate [cytosol] + Enzyme_GPR_186
   Genes: b2097 or b1773 or b2925

21. fructose-bisphosphate aldolase_k1, EC 4.1.2.13
   D-Fructose 1,6-bisphosphate [cytosol] + Enzyme_GPR_186 => Enzyme_GPR_186_complex
   Genes: b2097 or b1773 or b2925

22. fructose-bisphosphate aldolase_k2, EC 4.1.2.13
   Enzyme_GPR_186_complex => Dihydroxyacetone phosphate [cytosol] + Glyceraldehyde 3-phosphate [cytosol] + Enzyme_GPR_186
   Genes: b2097 or b1773 or b2925

23. triose-phosphate isomerase_k1, EC 5.3.1.1
   Dihydroxyacetone phosphate [cytosol] + Enzyme_GPR_1289 => Enzyme_GPR_1289_complex
   Genes: b3919

24. triose-phosphate isomerase_k1, EC 5.3.1.1
   Enzyme_GPR_1289_complex => Dihydroxyacetone phosphate [cytosol] + Enzyme_GPR_1289
   Genes: b3919

25. triose-phosphate isomerase_k2, EC 5.3.1.1
   Glyceraldehyde 3-phosphate [cytosol] + Enzyme_GPR_1289 => Enzyme_GPR_1289_complex
   Genes: b3919

26. triose-phosphate isomerase_k2, EC 5.3.1.1
   Enzyme_GPR_1289_complex => Glyceraldehyde 3-phosphate [cytosol] + Enzyme_GPR_1289
   Genes: b3919

27. fructose-bisphosphatase_k1, EC 3.1.3.11
   D-Fructose 1,6-bisphosphate [cytosol] + H2O [cytosol] + Enzyme_GPR_311 => Enzyme_GPR_311_complex
   Genes: b3925 or b4232 or b2930

28. fructose-bisphosphatase_k1, EC 3.1.3.11
   Enzyme_GPR_311_complex => D-Fructose 1,6-bisphosphate [cytosol] + H2O [cytosol] + Enzyme_GPR_311
   Genes: b3925 or b4232 or b2930

29. fructose-bisphosphatase_k2, EC 3.1.3.11
   Enzyme_GPR_311_complex => D-Fructose 6-phosphate [cytosol] + Phosphate [cytosol] + Enzyme_GPR_311
   Genes: b3925 or b4232 or b2930

30. phosphofructokinase_k1, EC 2.7.1.11
   ATP [cytosol] + D-Fructose 6-phosphate [cytosol] + Enzyme_GPR_310 => Enzyme_GPR_310_complex
   Genes: b3916 or b1723

31. phosphofructokinase_k1, EC 2.7.1.11
   Enzyme_GPR_310_complex => ATP [cytosol] + D-Fructose 6-phosphate [cytosol] + Enzyme_GPR_310
   Genes: b3916 or b1723

32. glucose-6-phosphate isomerase_k2, EC 5.3.1.9
   D-Fructose 6-phosphate [cytosol] + Enzyme_GPR_1312 => Enzyme_GPR_1312_complex
   Genes: b4025

33. glucose-6-phosphate isomerase_k1, EC 5.3.1.9
   Enzyme_GPR_1312_complex => D-Glucose 6-phosphate [cytosol] + Enzyme_GPR_1312
   Genes: b4025

34. glucose-6-phosphate isomerase_k1, EC 5.3.1.9
   D-Glucose 6-phosphate [cytosol] + Enzyme_GPR_1312 => Enzyme_GPR_1312_complex
   Genes: b4025

35. glucose-6-phosphate isomerase_k2, EC 5.3.1.9
   Enzyme_GPR_1312_complex => D-Fructose 6-phosphate [cytosol] + Enzyme_GPR_1312
   Genes: b4025

36. glucose-6-phosphate phosphatase_k1, EC 3.1.3.9
   D-Glucose 6-phosphate [cytosol] + H2O [cytosol] + Enzyme_GPR_912 => Enzyme_GPR_912_complex
   Genes: b0822

37. glucose-6-phosphate phosphatase_k1, EC 3.1.3.9
   Enzyme_GPR_912_complex => D-Glucose 6-phosphate [cytosol] + H2O [cytosol] + Enzyme_GPR_912
   Genes: b0822

38. glucose-6-phosphate phosphatase_k2, EC 3.1.3.9
   Enzyme_GPR_912_complex => D-Glucose [cytosol] + Phosphate [cytosol] + Enzyme_GPR_912
   Genes: b0822

39. hexokinase (D-glucose:ATP)_k1, EC 2.7.1.1
   ATP [cytosol] + D-Glucose [cytosol] + Enzyme_GPR_1080 => Enzyme_GPR_1080_complex
   Genes: b2388

40. hexokinase (D-glucose:ATP)_k1, EC 2.7.1.1
   Enzyme_GPR_1080_complex => ATP [cytosol] + D-Glucose [cytosol] + Enzyme_GPR_1080
   Genes: b2388

41. hexokinase (D-glucose:ATP)_k2, EC 2.7.1.1
   Enzyme_GPR_1080_complex => ADP [cytosol] + D-Glucose 6-phosphate [cytosol] + H+ [cytosol] + Enzyme_GPR_1080
   Genes: b2388

42. phosphofructokinase_k2, EC 2.7.1.11
   Enzyme_GPR_310_complex => ADP [cytosol] + D-Fructose 1,6-bisphosphate [cytosol] + H+ [cytosol] + Enzyme_GPR_310
   Genes: b3916 or b1723

43. enolase_k2, EC 4.2.1.11
   H2O [cytosol] + Phosphoenolpyruvate [cytosol] + Enzyme_GPR_1123 => Enzyme_GPR_1123_complex
   Genes: b2779

44. enolase_k2, EC 4.2.1.11
   Enzyme_GPR_1123_complex => H2O [cytosol] + Phosphoenolpyruvate [cytosol] + Enzyme_GPR_1123
   Genes: b2779

45. pyruvate kinase_k1, EC 2.7.1.40
   ADP [cytosol] + H+ [cytosol] + Phosphoenolpyruvate [cytosol] + Enzyme_GPR_178 => Enzyme_GPR_178_complex
   Genes: b1854 or b1676

46. pyruvate kinase_k1, EC 2.7.1.40
   Enzyme_GPR_178_complex => ADP [cytosol] + H+ [cytosol] + Phosphoenolpyruvate [cytosol] + Enzyme_GPR_178
   Genes: b1854 or b1676

47. pyruvate kinase_k2, EC 2.7.1.40
   Enzyme_GPR_178_complex => ATP [cytosol] + Pyruvate [cytosol] + Enzyme_GPR_178
   Genes: b1854 or b1676

48. pyruvate dehydrogenase_k1, EC 1.2.1, 1.2.1.51, 1.2.4.1
   Coenzyme A [cytosol] + Nicotinamide adenine dinucleotide [cytosol] + Pyruvate [cytosol] + Enzyme_GPR_65 => Enzyme_GPR_65_complex
   Genes: b0114 and b0115 and b0116

49. pyruvate dehydrogenase_k1, EC 1.2.1, 1.2.1.51, 1.2.4.1
   Enzyme_GPR_65_complex => Coenzyme A [cytosol] + Nicotinamide adenine dinucleotide [cytosol] + Pyruvate [cytosol] + Enzyme_GPR_65
   Genes: b0114 and b0115 and b0116

50. phosphoenolpyruvate synthase_k1, EC 2.7.9.2
   ATP [cytosol] + H2O [cytosol] + Pyruvate [cytosol] + Enzyme_GPR_1006 => Enzyme_GPR_1006_complex
   Genes: b1702

51. phosphoenolpyruvate synthase_k1, EC 2.7.9.2
   Enzyme_GPR_1006_complex => ATP [cytosol] + H2O [cytosol] + Pyruvate [cytosol] + Enzyme_GPR_1006
   Genes: b1702

52. phosphoenolpyruvate synthase_k2, EC 2.7.9.2
   Enzyme_GPR_1006_complex => AMP [cytosol] + 2 H+ [cytosol] + Phosphoenolpyruvate [cytosol] + Phosphate [cytosol] + Enzyme_GPR_1006
   Genes: b1702

53. pyruvate dehydrogenase_k2, EC 1.2.1, 1.2.1.51, 1.2.4.1
   Enzyme_GPR_65_complex => Acetyl-CoA [cytosol] + CO2 [cytosol] + Nicotinamide adenine dinucleotide - reduced [cytosol] + Enzyme_GPR_65
   Genes: b0114 and b0115 and b0116

54. Glucose-1-phosphatase_k1, EC 3.1.3.10
   D-Glucose 1-phosphate [periplasm] + H2O [periplasm] + Enzyme_GPR_930 => Enzyme_GPR_930_complex
   Genes: b1002

55. Glucose-1-phosphatase_k1, EC 3.1.3.10
   Enzyme_GPR_930_complex => D-Glucose 1-phosphate [periplasm] + H2O [periplasm] + Enzyme_GPR_930
   Genes: b1002

56. Glucose-1-phosphatase_k2, EC 3.1.3.10
   Enzyme_GPR_930_complex => D-Glucose [periplasm] + Phosphate [periplasm] + Enzyme_GPR_930
   Genes: b1002

57. 1,4-alpha-glucan branching enzyme (glycogen -> bglycogen)_k1, EC 2.4.1.18
   Glycogen C6H10O5 [cytosol] + Enzyme_GPR_1206 => Enzyme_GPR_1206_complex
   Genes: b3432

58. 1,4-alpha-glucan branching enzyme (glycogen -> bglycogen)_k1, EC 2.4.1.18
   Enzyme_GPR_1206_complex => Glycogen C6H10O5 [cytosol] + Enzyme_GPR_1206
   Genes: b3432

59. glycogen phosphorylase_k1, EC 2.4.1.1
   Glycogen C6H10O5 [cytosol] + Phosphate [cytosol] + Enzyme_GPR_279 => Enzyme_GPR_279_complex
   Genes: b3428 or b3417

60. glycogen phosphorylase_k1, EC 2.4.1.1
   Enzyme_GPR_279_complex => Glycogen C6H10O5 [cytosol] + Phosphate [cytosol] + Enzyme_GPR_279
   Genes: b3428 or b3417

61. glycogen phosphorylase_k2, EC 2.4.1.1
   Enzyme_GPR_279_complex => D-Glucose 1-phosphate [cytosol] + Enzyme_GPR_279
   Genes: b3428 or b3417

62. glucose-1-phosphate adenylyltransferase_k1, EC 2.7.7.27
   ATP [cytosol] + D-Glucose 1-phosphate [cytosol] + H+ [cytosol] + Enzyme_GPR_1204 => Enzyme_GPR_1204_complex
   Genes: b3430

63. glucose-1-phosphate adenylyltransferase_k1, EC 2.7.7.27
   Enzyme_GPR_1204_complex => ATP [cytosol] + D-Glucose 1-phosphate [cytosol] + H+ [cytosol] + Enzyme_GPR_1204
   Genes: b3430

64. glucose-1-phosphate adenylyltransferase_k2, EC 2.7.7.27
   Enzyme_GPR_1204_complex => ADPglucose [cytosol] + Diphosphate [cytosol] + Enzyme_GPR_1204
   Genes: b3430

65. glycogen synthase (ADPGlc)_k1, EC 2.4.1.21
   ADPglucose [cytosol] + Enzyme_GPR_1203 => Enzyme_GPR_1203_complex
   Genes: b3429

66. glycogen synthase (ADPGlc)_k1, EC 2.4.1.21
   Enzyme_GPR_1203_complex => ADPglucose [cytosol] + Enzyme_GPR_1203
   Genes: b3429

67. glycogen synthase (ADPGlc)_k2, EC 2.4.1.21
   Enzyme_GPR_1203_complex => ADP [cytosol] + Glycogen C6H10O5 [cytosol] + H+ [cytosol] + Enzyme_GPR_1203
   Genes: b3429

68. 1,4-alpha-glucan branching enzyme (glycogen -> bglycogen)_k2, EC 2.4.1.18
   Enzyme_GPR_1206_complex => branching glycogen [cytosol] + Enzyme_GPR_1206
   Genes: b3432

69. glycogen phosphorylase_k1, EC 2.4.1.1
   branching glycogen [cytosol] + Phosphate [cytosol] + Enzyme_GPR_278 => Enzyme_GPR_278_complex
   Genes: b3417 or b3428

70. glycogen phosphorylase_k1, EC 2.4.1.1
   Enzyme_GPR_278_complex => branching glycogen [cytosol] + Phosphate [cytosol] + Enzyme_GPR_278
   Genes: b3417 or b3428

71. glycogen debranching enzyme (bglycogen -> glycogen)_k1, EC 2.4.1.18
   branching glycogen [cytosol] + Enzyme_GPR_1205 => Enzyme_GPR_1205_complex
   Genes: b3431

72. glycogen debranching enzyme (bglycogen -> glycogen)_k1, EC 2.4.1.18
   Enzyme_GPR_1205_complex => branching glycogen [cytosol] + Enzyme_GPR_1205
   Genes: b3431

73. glycogen debranching enzyme (bglycogen -> glycogen)_k2, EC 2.4.1.18
   Enzyme_GPR_1205_complex => Glycogen C6H10O5 [cytosol] + Enzyme_GPR_1205
   Genes: b3431

74. glycogen phosphorylase_k2, EC 2.4.1.1
   Enzyme_GPR_278_complex => D-Glucose 1-phosphate [cytosol] + Enzyme_GPR_278
   Genes: b3417 or b3428

Subsystem: Glycolysis/Gluconeogenesis